blankName (saracardoso/Metabolic_Models): Metabolism of other amino acids
Organism: Homo sapiens
12 reactions and 9 genes.

1. MAR07128, EC 2.7.7.4
   ATP + H+ + selenate -> adenylylselenate + PPi  (cytosol)
   Genes: PAPSS1 or PAPSS2
   KEGG R04929; MetaNetX MNXR104310, MNXR109227 Closed in the default model.

2. MAR07129, EC 2.7.1.25
   adenylylselenate + ATP -> 3-phosphoadenylylselenate + ADP + H+  (cytosol)
   Genes: PAPSS1 or PAPSS2
   KEGG R04928; MetaNetX MNXR109226, MNXR95491 Closed in the default model.

3. MAR07130
   3-phosphoadenylylselenate + NADPH -> H+ + NADP+ + PAP + selenite  (cytosol)
   KEGG R04940; MetaNetX MNXR109237 Closed in the default model.

4. MAR07131, EC 1.8.1.9
   4 H+ + 3 NADPH + selenite -> 3 H2O + 3 NADP+ + selenide  (cytosol)
   Genes: TXNRD2 or TXNRD3 or TXNRD1
   KEGG R03596; MetaNetX MNXR108282 Closed in the default model.

5. MAR07133, EC 4.4.1.16
   alanine + H+ + pyridoxal-phosphate + selenide -> pyridoxine-phosphate + selenocysteine  (cytosol)
   Genes: SCLY
   KEGG R03599; MetaNetX MNXR104312, MNXR108284 Closed in the default model.

6. MAR07137, EC 4.4.1.1
   H2O + selenomethionine <-> 2-oxobutyrate + H+ + methaneselenol + NH3  (cytosol)
   Genes: CTH
   KEGG R04770; MetaNetX MNXR109104

7. MAR07140, EC 2.1.1.9
   H+ + SAH + se-methyl-L-selenocysteine -> SAM + selenocysteine  (cytosol)
   KEGG R04931; MetaNetX MNXR109228 Closed in the default model.

8. MAR07141, EC 4.4.1.16
   H2O + se-methyl-L-selenocysteine -> H+ + methaneselenol + NH3 + pyruvate  (cytosol)
   Genes: SCLY
   KEGG R09366; MetaNetX MNXR112795 Closed in the default model.

9. MAR07647, EC 1.4.3.3
   D-alanine + H2O + O2 -> H+ + H2O2 + NH3 + pyruvate  (peroxisome)
   Genes: DAO
   KEGG R05861; MetaNetX MNXR97134 Closed in the default model.

10. MAR08689, EC 1.4.3.3
   D-arginine + H2O + O2 -> 5-guanidino-2-oxopentanoate + H+ + H2O2 + NH3  (peroxisome)
   Genes: DAO
   KEGG R02923; MetaNetX MNXR97151

11. MAR08690, EC 1.4.3.3
   D-ornithine + H2O + O2 -> 5-amino-2-oxopentanoic acid + H+ + H2O2 + NH3  (peroxisome)
   Genes: DAO
   KEGG R02457; MetaNetX MNXR97763

12. MAR13083
   H+ + hypotaurine + NADH + O2 -> H2O + NAD+ + taurine  (cytosol)
   Genes: FMO1
   Evidence: PMID 32156684 Closed in the default model.